Model Exported from COBRA Toolbox (emilpaulitz/PCM): MetaCyc:L-phenylalanine degradation III
Organism: an organism or community that the file does not name
3 reactions and 18 genes.

reaction | equation | compartment | EC | gene rule | PMID
L-Phenylalanine:2-oxoglutarate aminotransferase | alpha-Ketoglutarate, 2-Oxoglutarate + Phenylalanine <-> Glutamate + Phenylpyruvate | chloroplast | 2.6.1.1, 2.6.1.9 | LOC113282685 or LOC113283205 or LOC113296976 or LOC113355938 or lcl_NC_039360.1_prot_XP_026454710.1_1541 or lcl_NC_039360.1_prot_XP_026454711.1_1542 or lcl_NC_039362.1_prot_XP_026387514.1_3215 or lcl_NC_039362.1_prot_XP_026387515.1_3216 | -
phenylpyruvate carboxy-lyase (phenylacetaldehyde-forming) | H+, proton + Phenylpyruvate -> CO2, carbon dioxide + Phenylacetaldehyde | chloroplast | 4.1.1.43 | Potri.006G102500 or Potri.017G151900 or Potri.009G073700 or Potri.016G120100 or Potri.011G064000 or Potri.T102400 or Potri.T143400 or Potri.004G054100 | -
phenylethylalcohol:NAD+ oxidoreductase | NAD+ + Phenylethyl alcohol <-> NADH + H+, proton + Phenylacetaldehyde | chloroplast | 1.1.1.90 | lcl_NC_039364.1_prot_XP_026402657.1_3439 or lcl_NC_039365.1_prot_XP_026407479.1_3555 | -